Glutamate metabolism in Staphylococcus aureus subsp aureus 21172
Subsystem of AGORA2 Staphylococcus aureus subsp aureus 21172, a genome-scale metabolic model of Staphylococcus aureus subsp aureus 21172, version 2.01. It holds 7 reactions and 8 genes.

- 1-Pyrroline-5-carboxylate + 2 Water + Nicotinamide adenine dinucleotide → L-glutamate + proton + Nicotinamide adenine dinucleotide - reduced in the cytosol. 1-pyrroline-5-carboxylate dehydrogenase (EC 1.5.1.12), encoded by SA21172_RS16045.
- ATP + L-glutamate + Ammonium → ADP + L-glutamine + proton + hydrogenphosphate in the cytosol. Glutamine Synthetase (EC 6.3.1.2), encoded by 904723.3.444_18.peg.
- 2 L-glutamate + Nicotinamide adenine dinucleotide phosphate ⇌ 2-Oxoglutarate + L-glutamine + proton + Nicotinamide adenine dinucleotide phosphate - reduced in the cytosol. L-Glutamate:NADP+ oxidoreductase (transaminating) (EC 1.4.1.13), encoded by SA21172_RS09610 and SA21172_RS09615.
- 2-Oxoglutarate + D-alanine ⇌ D-Glutamate + Pyruvate in the cytosol. D-alanine transaminase (EC 2.6.1.21), encoded by SA21172_RS08260.
- D-Glutamate ⇌ L-glutamate in the cytosol. glutamate racemase (EC 5.1.1.3), encoded by 904723.3.1667.peg.
- 2-Oxoglutarate + L-glutamine + proton + Nicotinamide adenine dinucleotide - reduced → 2 L-glutamate + Nicotinamide adenine dinucleotide in the cytosol. glutamate synthase (NADH2) (EC 1.4.1.13), encoded by 904723.3.1146_2.peg or 904723.3.1147_1.peg.
- L-Glutamate 5-semialdehyde + Water + Nicotinamide adenine dinucleotide → L-glutamate + 2 proton + Nicotinamide adenine dinucleotide - reduced in the cytosol. 1-pyrroline-5-carboxylate dehydrogenase (EC 1.5.1.12), encoded by SA21172_RS16045.

Genes: SA21172_RS08260, 904723.3.444_18.peg, SA21172_RS09610, SA21172_RS09615, 904723.3.1667.peg, 904723.3.1146_2.peg, 904723.3.1147_1.peg, SA21172_RS16045